Reactions with no subsystem in Saccharomyces cerevisiae S288C (part 67 of 121)
Subsystem of pcSecYeast_NG (edkerk/pcSecYeastSpecies), a genome-scale metabolic model of Saccharomyces cerevisiae S288C. It holds 21536 reactions and 874 genes.

14866. r_YDL168W_subunit_degradation
   501 H2O + 501 ATP + YDL168W_subunit => 501 H+ + 501 phosphate + 22 L-glutamate + 7 L-methionine + 38 L-alanine + 10 L-glutamine + 501 ADP + 25 L-aspartate + 43 L-glycine + 11 L-arginine + 9 L-asparagine + 17 L-serine + 15 L-cysteine + 9 L-histidine + 27 L-isoleucine + 12 L-proline + 29 L-threonine + 2 L-tryptophan + 8 L-tyrosine + 22 L-leucine + 33 L-lysine + 16 L-phenylalanine + 32 L-valine  (cytoplasm)

14867. YDL182W folding into c
   YDL182W_peptide => YDL182W_folding  (cytoplasm)

14868. YDL182W Misfolding
   YDL182W_folding => YDL182W_misfolding  (cytoplasm)

14869. YDL182W Misfolding
   YDL182W_misfolding => YDL182W_subunit  (cytoplasm)

14870. r_YDL182W_subunit_degradation
   556 H2O + 556 ATP + YDL182W_subunit => 556 H+ + 556 phosphate + 22 L-glutamate + 7 L-methionine + 42 L-alanine + 8 L-glutamine + 556 ADP + 34 L-aspartate + 25 L-glycine + 19 L-arginine + 25 L-asparagine + 24 L-serine + 8 L-cysteine + 11 L-histidine + 37 L-isoleucine + 15 L-proline + 22 L-threonine + L-tryptophan + 12 L-tyrosine + 31 L-leucine + 36 L-lysine + 16 L-phenylalanine + 34 L-valine  (cytoplasm)

14871. YDL185W folding into c
   YDL185W_peptide => YDL185W_folding  (cytoplasm)

14872. YDL185W Misfolding
   YDL185W_folding => YDL185W_misfolding  (cytoplasm)

14873. YDL185W Misfolding
   YDL185W_misfolding => YDL185W_subunit  (cytoplasm)

14874. r_YDL185W_subunit_degradation
   1392 H2O + 1392 ATP + YDL185W_subunit => 1392 H+ + 1392 phosphate + 81 L-glutamate + 24 L-methionine + 80 L-alanine + 27 L-glutamine + 1392 ADP + 61 L-aspartate + 83 L-glycine + 55 L-arginine + 38 L-asparagine + 87 L-serine + 12 L-cysteine + 20 L-histidine + 63 L-isoleucine + 45 L-proline + 64 L-threonine + 10 L-tryptophan + 43 L-tyrosine + 87 L-leucine + 71 L-lysine + 41 L-phenylalanine + 80 L-valine  (cytoplasm)

14875. YDL210W_Post_translation_PSTA_sec_RAC_complex
   YDL210W_peptide => YDL210W_translocate_1  (cytoplasm)

14876. YDL210W_Post_translation_PSTA_sec_Ssa1_Ydj1_Snl1_complex
   H2O + ATP + YDL210W_translocate_1 => H+ + phosphate + ADP + YDL210W_translocate_2  (cytoplasm)

14877. YDL210W_Post_translation_PSTA_sec_SEC61SEC63C_complex
   YDL210W_translocate_2 => YDL210W_translocate_3  (cytoplasm)

14878. YDL219W folding into c
   YDL219W_peptide => YDL219W_folding  (cytoplasm)

14879. YDL219W Misfolding
   YDL219W_folding => YDL219W_misfolding  (cytoplasm)

14880. YDL219W Misfolding
   YDL219W_misfolding => YDL219W_subunit  (cytoplasm)

14881. r_YDL219W_subunit_degradation
   195 H2O + 195 ATP + YDL219W_subunit => 195 H+ + 195 phosphate + 12 L-glutamate + 7 L-methionine + 7 L-alanine + 5 L-glutamine + 195 ADP + 10 L-aspartate + 9 L-glycine + 3 L-arginine + 4 L-asparagine + 16 L-serine + L-cysteine + 3 L-histidine + 12 L-isoleucine + 2 L-proline + 5 L-threonine + L-tryptophan + 2 L-tyrosine + 17 L-leucine + 19 L-lysine + 5 L-phenylalanine + 11 L-valine  (cytoplasm)

14882. YDL238C folding into c
   YDL238C_peptide => YDL238C_folding  (cytoplasm)

14883. YDL238C Misfolding
   YDL238C_folding => YDL238C_misfolding  (cytoplasm)

14884. YDL238C Misfolding
   YDL238C_misfolding => YDL238C_subunit  (cytoplasm)

14885. r_YDL238C_subunit_degradation
   635 H2O + 635 ATP + YDL238C_subunit => 635 H+ + 635 phosphate + 29 L-glutamate + 10 L-methionine + 21 L-alanine + 24 L-glutamine + 635 ADP + 35 L-aspartate + 29 L-glycine + 20 L-arginine + 24 L-asparagine + 33 L-serine + 11 L-cysteine + 14 L-histidine + 25 L-isoleucine + 17 L-proline + 38 L-threonine + 6 L-tryptophan + 14 L-tyrosine + 45 L-leucine + 32 L-lysine + 22 L-phenylalanine + 41 L-valine  (cytoplasm)

14886. YDL243C folding into c
   YDL243C_peptide => YDL243C_folding  (cytoplasm)

14887. YDL243C Misfolding
   YDL243C_folding => YDL243C_misfolding  (cytoplasm)

14888. YDL243C Misfolding
   YDL243C_misfolding => YDL243C_subunit  (cytoplasm)

14889. r_YDL243C_subunit_degradation
   427 H2O + 427 ATP + YDL243C_subunit => 427 H+ + 427 phosphate + 24 L-glutamate + 11 L-methionine + 26 L-alanine + 12 L-glutamine + 427 ADP + 18 L-aspartate + 25 L-glycine + 12 L-arginine + 13 L-asparagine + 26 L-serine + 2 L-cysteine + 9 L-histidine + 23 L-isoleucine + 9 L-proline + 16 L-threonine + 8 L-tryptophan + 13 L-tyrosine + 22 L-leucine + 27 L-lysine + 12 L-phenylalanine + 22 L-valine  (cytoplasm)

14890. YDL245C_Post_translation_PSTA_sec_RAC_complex
   YDL245C_peptide => YDL245C_translocate_1  (cytoplasm)

14891. YDL245C_Post_translation_PSTA_sec_Ssa1_Ydj1_Snl1_complex
   H2O + ATP + YDL245C_translocate_1 => H+ + phosphate + ADP + YDL245C_translocate_2  (cytoplasm)

14892. YDL245C_Post_translation_PSTA_sec_SEC61SEC63C_complex
   YDL245C_translocate_2 => YDL245C_translocate_3  (cytoplasm)

14893. YDL246C folding into c
   YDL246C_peptide => YDL246C_folding  (cytoplasm)

14894. YDL246C Misfolding
   YDL246C_folding => YDL246C_misfolding  (cytoplasm)

14895. YDL246C Misfolding
   YDL246C_misfolding => YDL246C_subunit  (cytoplasm)

14896. r_YDL246C_subunit_degradation
   464 H2O + 464 ATP + YDL246C_subunit => 464 H+ + 464 phosphate + 18 L-glutamate + 7 L-methionine + 32 L-alanine + 8 L-glutamine + 464 ADP + 22 L-aspartate + 39 L-glycine + 10 L-arginine + 13 L-asparagine + 19 L-serine + 6 L-cysteine + 8 L-histidine + 19 L-isoleucine + 17 L-proline + 19 L-threonine + 14 L-tyrosine + 20 L-leucine + 27 L-lysine + 17 L-phenylalanine + 43 L-valine  (cytoplasm)

14897. YDL247W_Post_translation_PSTA_sec_RAC_complex
   YDL247W_peptide => YDL247W_translocate_1  (cytoplasm)

14898. YDL247W_Post_translation_PSTA_sec_Ssa1_Ydj1_Snl1_complex
   H2O + ATP + YDL247W_translocate_1 => H+ + phosphate + ADP + YDL247W_translocate_2  (cytoplasm)

14899. YDL247W_Post_translation_PSTA_sec_SEC61SEC63C_complex
   YDL247W_translocate_2 => YDL247W_translocate_3  (cytoplasm)

14900. YDR001C folding into c
   YDR001C_peptide => YDR001C_folding  (cytoplasm)

14901. YDR001C Misfolding
   YDR001C_folding => YDR001C_misfolding  (cytoplasm)

14902. YDR001C Misfolding
   YDR001C_misfolding => YDR001C_subunit  (cytoplasm)

14903. r_YDR001C_subunit_degradation
   976 H2O + 976 ATP + YDR001C_subunit => 976 H+ + 976 phosphate + 50 L-glutamate + 18 L-methionine + 51 L-alanine + 26 L-glutamine + 976 ADP + 43 L-aspartate + 51 L-glycine + 44 L-arginine + 37 L-asparagine + 46 L-serine + 6 L-cysteine + 16 L-histidine + 37 L-isoleucine + 39 L-proline + 48 L-threonine + 12 L-tryptophan + 42 L-tyrosine + 65 L-leucine + 50 L-lysine + 36 L-phenylalanine + 35 L-valine  (cytoplasm)

14904. YDR007W folding into c
   YDR007W_peptide => YDR007W_folding  (cytoplasm)

14905. YDR007W Misfolding
   YDR007W_folding => YDR007W_misfolding  (cytoplasm)

14906. YDR007W Misfolding
   YDR007W_misfolding => YDR007W_subunit  (cytoplasm)

14907. r_YDR007W_subunit_degradation
   291 H2O + 291 ATP + YDR007W_subunit => 291 H+ + 291 phosphate + 12 L-glutamate + 3 L-methionine + 14 L-alanine + 7 L-glutamine + 291 ADP + 15 L-aspartate + 21 L-glycine + 7 L-arginine + 13 L-asparagine + 20 L-serine + 4 L-cysteine + 3 L-histidine + 14 L-isoleucine + 11 L-proline + 7 L-threonine + 3 L-tryptophan + 4 L-tyrosine + 23 L-leucine + 15 L-lysine + 8 L-phenylalanine + 21 L-valine  (cytoplasm)

14908. YDR017C folding into c
   YDR017C_peptide => YDR017C_folding  (cytoplasm)

14909. YDR017C Misfolding
   YDR017C_folding => YDR017C_misfolding  (cytoplasm)

14910. YDR017C Misfolding
   YDR017C_misfolding => YDR017C_subunit  (cytoplasm)

14911. r_YDR017C_subunit_degradation
   1365 H2O + 1365 ATP + YDR017C_subunit => 1365 H+ + 1365 phosphate + 75 L-glutamate + 21 L-methionine + 45 L-alanine + 41 L-glutamine + 1365 ADP + 76 L-aspartate + 45 L-glycine + 54 L-arginine + 84 L-asparagine + 112 L-serine + 16 L-cysteine + 38 L-histidine + 54 L-isoleucine + 44 L-proline + 58 L-threonine + 8 L-tryptophan + 30 L-tyrosine + 85 L-leucine + 84 L-lysine + 37 L-phenylalanine + 44 L-valine  (cytoplasm)

14912. YDR020C folding into c
   YDR020C_peptide => YDR020C_folding  (cytoplasm)

14913. YDR020C Misfolding
   YDR020C_folding => YDR020C_misfolding  (cytoplasm)

14914. YDR020C Misfolding
   YDR020C_misfolding => YDR020C_subunit  (cytoplasm)

14915. r_YDR020C_subunit_degradation
   301 H2O + 301 ATP + YDR020C_subunit => 301 H+ + 301 phosphate + 16 L-glutamate + 7 L-methionine + 12 L-alanine + 9 L-glutamine + 301 ADP + 22 L-aspartate + 11 L-glycine + 11 L-arginine + 21 L-asparagine + 12 L-serine + 2 L-cysteine + 4 L-histidine + 26 L-isoleucine + 5 L-proline + 10 L-threonine + L-tryptophan + 11 L-tyrosine + 21 L-leucine + 15 L-lysine + 5 L-phenylalanine + 12 L-valine  (cytoplasm)

14916. YDR023W folding into c
   YDR023W_peptide => YDR023W_folding  (cytoplasm)

14917. YDR023W Misfolding
   YDR023W_folding => YDR023W_misfolding  (cytoplasm)

14918. YDR023W Misfolding
   YDR023W_misfolding => YDR023W_subunit  (cytoplasm)

14919. r_YDR023W_subunit_degradation
   600 H2O + 600 ATP + YDR023W_subunit => 600 H+ + 600 phosphate + 51 L-glutamate + 7 L-methionine + 24 L-alanine + 21 L-glutamine + 600 ADP + 24 L-aspartate + 26 L-glycine + 17 L-arginine + 23 L-asparagine + 29 L-serine + 8 L-cysteine + 9 L-histidine + 26 L-isoleucine + 19 L-proline + 13 L-threonine + 6 L-tryptophan + 21 L-tyrosine + 41 L-leucine + 50 L-lysine + 20 L-phenylalanine + 28 L-valine  (cytoplasm)

14920. YDR037W folding into c
   YDR037W_peptide => YDR037W_folding  (cytoplasm)

14921. YDR037W Misfolding
   YDR037W_folding => YDR037W_misfolding  (cytoplasm)

14922. YDR037W Misfolding
   YDR037W_misfolding => YDR037W_subunit  (cytoplasm)

14923. r_YDR037W_subunit_degradation
   768 H2O + 768 ATP + YDR037W_subunit => 768 H+ + 768 phosphate + 55 L-glutamate + 21 L-methionine + 37 L-alanine + 26 L-glutamine + 768 ADP + 41 L-aspartate + 33 L-glycine + 35 L-arginine + 21 L-asparagine + 23 L-serine + 9 L-cysteine + 16 L-histidine + 28 L-isoleucine + 33 L-proline + 29 L-threonine + 2 L-tryptophan + 20 L-tyrosine + 52 L-leucine + 48 L-lysine + 30 L-phenylalanine + 33 L-valine  (cytoplasm)

14924. YDR038C_Post_translation_PSTA_sec_RAC_complex
   YDR038C_peptide => YDR038C_translocate_1  (cytoplasm)

14925. YDR038C_Post_translation_PSTA_sec_Ssa1_Ydj1_Snl1_complex
   H2O + ATP + YDR038C_translocate_1 => H+ + phosphate + ADP + YDR038C_translocate_2  (cytoplasm)

14926. YDR038C_Post_translation_PSTA_sec_SEC61SEC63C_complex
   YDR038C_translocate_2 => YDR038C_translocate_3  (cytoplasm)

14927. YDR039C_Post_translation_PSTA_sec_RAC_complex
   YDR039C_peptide => YDR039C_translocate_1  (cytoplasm)

14928. YDR039C_Post_translation_PSTA_sec_Ssa1_Ydj1_Snl1_complex
   H2O + ATP + YDR039C_translocate_1 => H+ + phosphate + ADP + YDR039C_translocate_2  (cytoplasm)

14929. YDR039C_Post_translation_PSTA_sec_SEC61SEC63C_complex
   YDR039C_translocate_2 => YDR039C_translocate_3  (cytoplasm)

14930. YDR040C_Post_translation_PSTA_sec_RAC_complex
   YDR040C_peptide => YDR040C_translocate_1  (cytoplasm)

14931. YDR040C_Post_translation_PSTA_sec_Ssa1_Ydj1_Snl1_complex
   H2O + ATP + YDR040C_translocate_1 => H+ + phosphate + ADP + YDR040C_translocate_2  (cytoplasm)

14932. YDR040C_Post_translation_PSTA_sec_SEC61SEC63C_complex
   YDR040C_translocate_2 => YDR040C_translocate_3  (cytoplasm)

14933. YDR044W_Post_translation_PSTA_sec_RAC_complex
   YDR044W_peptide => YDR044W_translocate_1  (cytoplasm)

14934. YDR044W_Post_translation_PSTA_sec_Ssa1_Ydj1_Snl1_complex
   H2O + ATP + YDR044W_translocate_1 => H+ + phosphate + ADP + YDR044W_translocate_2  (cytoplasm)

14935. YDR044W_Post_translation_PSTA_sec_SEC61SEC63C_complex
   YDR044W_translocate_2 => YDR044W_translocate_3  (cytoplasm)

14936. YDR046C_Post_translation_PSTA_sec_RAC_complex
   YDR046C_peptide => YDR046C_translocate_1  (cytoplasm)

14937. YDR046C_Post_translation_PSTA_sec_Ssa1_Ydj1_Snl1_complex
   H2O + ATP + YDR046C_translocate_1 => H+ + phosphate + ADP + YDR046C_translocate_2  (cytoplasm)

14938. YDR046C_Post_translation_PSTA_sec_SEC61SEC63C_complex
   YDR046C_translocate_2 => YDR046C_translocate_3  (cytoplasm)

14939. YDR047W folding into c
   YDR047W_peptide => YDR047W_folding  (cytoplasm)

14940. YDR047W Misfolding
   YDR047W_folding => YDR047W_misfolding  (cytoplasm)

14941. YDR047W Misfolding
   YDR047W_misfolding => YDR047W_subunit  (cytoplasm)

14942. r_YDR047W_subunit_degradation
   470 H2O + 470 ATP + YDR047W_subunit => 470 H+ + 470 phosphate + 26 L-glutamate + 15 L-methionine + 20 L-alanine + 16 L-glutamine + 470 ADP + 20 L-aspartate + 29 L-glycine + 21 L-arginine + 10 L-asparagine + 16 L-serine + 6 L-cysteine + 6 L-histidine + 25 L-isoleucine + 21 L-proline + 11 L-threonine + 8 L-tryptophan + 10 L-tyrosine + 31 L-leucine + 24 L-lysine + 21 L-phenylalanine + 27 L-valine  (cytoplasm)

14943. YDR050C folding into c
   YDR050C_peptide => YDR050C_folding  (cytoplasm)

14944. YDR050C Misfolding
   YDR050C_folding => YDR050C_misfolding  (cytoplasm)

14945. YDR050C Misfolding
   YDR050C_misfolding => YDR050C_subunit  (cytoplasm)

14946. r_YDR050C_subunit_degradation
   322 H2O + 322 ATP + YDR050C_subunit => 322 H+ + 322 phosphate + 17 L-glutamate + 2 L-methionine + 25 L-alanine + 7 L-glutamine + 322 ADP + 15 L-aspartate + 22 L-glycine + 8 L-arginine + 12 L-asparagine + 16 L-serine + 2 L-cysteine + 3 L-histidine + 15 L-isoleucine + 7 L-proline + 12 L-threonine + 3 L-tryptophan + 6 L-tyrosine + 19 L-leucine + 21 L-lysine + 11 L-phenylalanine + 26 L-valine  (cytoplasm)

14947. YDR051C folding into c
   YDR051C_peptide => YDR051C_folding  (cytoplasm)

14948. YDR051C Misfolding
   YDR051C_folding => YDR051C_misfolding  (cytoplasm)

14949. YDR051C Misfolding
   YDR051C_misfolding => YDR051C_subunit  (cytoplasm)

14950. r_YDR051C_subunit_degradation
   434 H2O + 434 ATP + YDR051C_subunit => 434 H+ + 434 phosphate + 27 L-glutamate + 8 L-methionine + 10 L-alanine + 10 L-glutamine + 434 ADP + 23 L-aspartate + 20 L-glycine + 30 L-arginine + 21 L-asparagine + 19 L-serine + 5 L-cysteine + 12 L-histidine + 16 L-isoleucine + 12 L-proline + 18 L-threonine + 4 L-tryptophan + 15 L-tyrosine + 24 L-leucine + 19 L-lysine + 16 L-phenylalanine + 26 L-valine  (cytoplasm)

14951. YDR062W_Post_translation_PSTA_sec_RAC_complex
   YDR062W_peptide => YDR062W_translocate_1  (cytoplasm)

14952. YDR062W_Post_translation_PSTA_sec_Ssa1_Ydj1_Snl1_complex
   H2O + ATP + YDR062W_translocate_1 => H+ + phosphate + ADP + YDR062W_translocate_2  (cytoplasm)

14953. YDR062W_Post_translation_PSTA_sec_SEC61SEC63C_complex
   YDR062W_translocate_2 => YDR062W_translocate_3  (cytoplasm)

14954. YDR071C folding into c
   YDR071C_peptide => YDR071C_folding  (cytoplasm)

14955. YDR071C Misfolding
   YDR071C_folding => YDR071C_misfolding  (cytoplasm)

14956. YDR071C Misfolding
   YDR071C_misfolding => YDR071C_subunit  (cytoplasm)

14957. r_YDR071C_subunit_degradation
   248 H2O + 248 ATP + YDR071C_subunit => 248 H+ + 248 phosphate + 23 L-glutamate + 6 L-methionine + 7 L-alanine + 7 L-glutamine + 248 ADP + 5 L-aspartate + 9 L-glycine + 6 L-arginine + 11 L-asparagine + 13 L-serine + 2 L-cysteine + 6 L-histidine + 26 L-isoleucine + 9 L-proline + 7 L-threonine + L-tryptophan + 6 L-tyrosine + 19 L-leucine + 16 L-lysine + 6 L-phenylalanine + 7 L-valine  (cytoplasm)

14958. YDR072C folding into c
   YDR072C_peptide => YDR072C_folding  (cytoplasm)

14959. YDR072C Misfolding
   YDR072C_folding => YDR072C_misfolding  (cytoplasm)

14960. YDR072C Misfolding
   YDR072C_misfolding => YDR072C_subunit  (cytoplasm)

14961. r_YDR072C_subunit_degradation
   685 H2O + 685 ATP + YDR072C_subunit => 685 H+ + 685 phosphate + 16 L-glutamate + 12 L-methionine + 29 L-alanine + 13 L-glutamine + 685 ADP + 25 L-aspartate + 26 L-glycine + 18 L-arginine + 31 L-asparagine + 41 L-serine + 5 L-cysteine + 19 L-histidine + 42 L-isoleucine + 27 L-proline + 29 L-threonine + 14 L-tryptophan + 19 L-tyrosine + 54 L-leucine + 24 L-lysine + 56 L-phenylalanine + 28 L-valine  (cytoplasm)

14962. YDR074W folding into c
   YDR074W_peptide => YDR074W_folding  (cytoplasm)

14963. YDR074W Misfolding
   YDR074W_folding => YDR074W_misfolding  (cytoplasm)

14964. YDR074W Misfolding
   YDR074W_misfolding => YDR074W_subunit  (cytoplasm)

14965. r_YDR074W_subunit_degradation
   1164 H2O + 1164 ATP + YDR074W_subunit => 1164 H+ + 1164 phosphate + 53 L-glutamate + 19 L-methionine + 44 L-alanine + 45 L-glutamine + 1164 ADP + 59 L-aspartate + 41 L-glycine + 43 L-arginine + 50 L-asparagine + 67 L-serine + 11 L-cysteine + 18 L-histidine + 44 L-isoleucine + 37 L-proline + 54 L-threonine + 21 L-tryptophan + 33 L-tyrosine + 88 L-leucine + 74 L-lysine + 33 L-phenylalanine + 63 L-valine  (cytoplasm)

14966. YDR093W_Post_translation_PSTA_sec_RAC_complex
   YDR093W_peptide => YDR093W_translocate_1  (cytoplasm)

14967. YDR093W_Post_translation_PSTA_sec_Ssa1_Ydj1_Snl1_complex
   H2O + ATP + YDR093W_translocate_1 => H+ + phosphate + ADP + YDR093W_translocate_2  (cytoplasm)

14968. YDR093W_Post_translation_PSTA_sec_SEC61SEC63C_complex
   YDR093W_translocate_2 => YDR093W_translocate_3  (cytoplasm)

14969. YDR105C signal peptide recognition
   YDR105C_peptide => YDR105C_translocate_1  (cytoplasm)

14970. YDR105C signal peptide recognition
   YDR105C_translocate_1 => YDR105C_translocate_2  (cytoplasm)

14971. Biding of YDR105C-SRPC-SRC to the translocator SEC61C SRCPC and SRC dissociation
   2 H2O + 2 GTP + YDR105C_translocate_2 => H+ + 2 phosphate + 2 GDP + YDR105C_translocate_3  (cytoplasm)

14972. Biding of YDR105C-SRPC-SRC to the translocator SEC61C alternative SRCPC and SRC dissociation
   2 H2O + 2 GTP + YDR105C_translocate_2 => H+ + 2 phosphate + 2 GDP + YDR105C_translocate_3  (cytoplasm)

14973. YDR111C folding into c
   YDR111C_peptide => YDR111C_folding  (cytoplasm)

14974. YDR111C Misfolding
   YDR111C_folding => YDR111C_misfolding  (cytoplasm)

14975. YDR111C Misfolding
   YDR111C_misfolding => YDR111C_subunit  (cytoplasm)

14976. r_YDR111C_subunit_degradation
   659 H2O + 659 ATP + YDR111C_subunit => 659 H+ + 659 phosphate + 37 L-glutamate + 10 L-methionine + 32 L-alanine + 26 L-glutamine + 659 ADP + 29 L-aspartate + 35 L-glycine + 23 L-arginine + 18 L-asparagine + 32 L-serine + 8 L-cysteine + 10 L-histidine + 36 L-isoleucine + 28 L-proline + 31 L-threonine + 3 L-tryptophan + 18 L-tyrosine + 52 L-leucine + 32 L-lysine + 22 L-phenylalanine + 26 L-valine  (cytoplasm)

14977. YDR127W folding into c
   YDR127W_peptide => YDR127W_folding  (cytoplasm)

14978. YDR127W Misfolding
   YDR127W_folding => YDR127W_misfolding  (cytoplasm)

14979. YDR127W Misfolding
   YDR127W_misfolding => YDR127W_subunit  (cytoplasm)

14980. r_YDR127W_subunit_degradation
   2064 H2O + 2064 ATP + YDR127W_subunit => 2064 H+ + 2064 phosphate + 110 L-glutamate + 32 L-methionine + 113 L-alanine + 44 L-glutamine + 2064 ADP + 81 L-aspartate + 113 L-glycine + 53 L-arginine + 71 L-asparagine + 116 L-serine + 23 L-cysteine + 38 L-histidine + 106 L-isoleucine + 69 L-proline + 108 L-threonine + 17 L-tryptophan + 45 L-tyrosine + 146 L-leucine + 112 L-lysine + 61 L-phenylalanine + 131 L-valine  (cytoplasm)

14981. YDR135C_Post_translation_PSTA_sec_RAC_complex
   YDR135C_peptide => YDR135C_translocate_1  (cytoplasm)

14982. YDR135C_Post_translation_PSTA_sec_Ssa1_Ydj1_Snl1_complex
   H2O + ATP + YDR135C_translocate_1 => H+ + phosphate + ADP + YDR135C_translocate_2  (cytoplasm)

14983. YDR135C_Post_translation_PSTA_sec_SEC61SEC63C_complex
   YDR135C_translocate_2 => YDR135C_translocate_3  (cytoplasm)

14984. YDR147W folding into c
   YDR147W_peptide => YDR147W_folding  (cytoplasm)

14985. YDR147W Misfolding
   YDR147W_folding => YDR147W_misfolding  (cytoplasm)

14986. YDR147W Misfolding
   YDR147W_misfolding => YDR147W_subunit  (cytoplasm)

14987. r_YDR147W_subunit_degradation
   694 H2O + 694 ATP + YDR147W_subunit => 694 H+ + 694 phosphate + 34 L-glutamate + 13 L-methionine + 16 L-alanine + 17 L-glutamine + 694 ADP + 42 L-aspartate + 24 L-glycine + 17 L-arginine + 34 L-asparagine + 47 L-serine + 11 L-cysteine + 14 L-histidine + 38 L-isoleucine + 21 L-proline + 29 L-threonine + 12 L-tryptophan + 20 L-tyrosine + 55 L-leucine + 45 L-lysine + 24 L-phenylalanine + 22 L-valine  (cytoplasm)

14988. YDR158W folding into c
   YDR158W_peptide => YDR158W_folding  (cytoplasm)

14989. YDR158W Misfolding
   YDR158W_folding => YDR158W_misfolding  (cytoplasm)

14990. YDR158W Misfolding
   YDR158W_misfolding => YDR158W_subunit  (cytoplasm)

14991. r_YDR158W_subunit_degradation
   474 H2O + 474 ATP + YDR158W_subunit => 474 H+ + 474 phosphate + 24 L-glutamate + 5 L-methionine + 33 L-alanine + 11 L-glutamine + 474 ADP + 21 L-aspartate + 28 L-glycine + 15 L-arginine + 12 L-asparagine + 22 L-serine + 9 L-cysteine + 8 L-histidine + 31 L-isoleucine + 22 L-proline + 16 L-threonine + 2 L-tryptophan + 7 L-tyrosine + 34 L-leucine + 27 L-lysine + 11 L-phenylalanine + 28 L-valine  (cytoplasm)

14992. YDR196C_Post_translation_PSTA_sec_RAC_complex
   YDR196C_peptide => YDR196C_translocate_1  (cytoplasm)

14993. YDR196C_Post_translation_PSTA_sec_Ssa1_Ydj1_Snl1_complex
   H2O + ATP + YDR196C_translocate_1 => H+ + phosphate + ADP + YDR196C_translocate_2  (cytoplasm)

14994. YDR196C_Post_translation_PSTA_sec_SEC61SEC63C_complex
   YDR196C_translocate_2 => YDR196C_translocate_3  (cytoplasm)

14995. YDR226W folding into c
   YDR226W_peptide => YDR226W_folding  (cytoplasm)

14996. YDR226W Misfolding
   YDR226W_folding => YDR226W_misfolding  (cytoplasm)

14997. YDR226W Misfolding
   YDR226W_misfolding => YDR226W_subunit  (cytoplasm)

14998. r_YDR226W_subunit_degradation
   288 H2O + 288 ATP + YDR226W_subunit => 288 H+ + 288 phosphate + 12 L-glutamate + 9 L-methionine + 22 L-alanine + 11 L-glutamine + 288 ADP + 19 L-aspartate + 18 L-glycine + 9 L-arginine + 8 L-asparagine + 10 L-serine + L-cysteine + 5 L-histidine + 15 L-isoleucine + 13 L-proline + 11 L-threonine + 2 L-tryptophan + 3 L-tyrosine + 21 L-leucine + 19 L-lysine + 5 L-phenylalanine + 10 L-valine  (cytoplasm)

14999. YDR242W folding into c
   YDR242W_peptide => YDR242W_folding  (cytoplasm)

15000. YDR242W Misfolding
   YDR242W_folding => YDR242W_misfolding  (cytoplasm)

15001. YDR242W Misfolding
   YDR242W_misfolding => YDR242W_subunit  (cytoplasm)

15002. r_YDR242W_subunit_degradation
   713 H2O + 713 ATP + YDR242W_subunit => 713 H+ + 713 phosphate + 30 L-glutamate + 14 L-methionine + 22 L-alanine + 15 L-glutamine + 713 ADP + 37 L-aspartate + 34 L-glycine + 21 L-arginine + 29 L-asparagine + 53 L-serine + 12 L-cysteine + 8 L-histidine + 41 L-isoleucine + 31 L-proline + 33 L-threonine + 9 L-tryptophan + 18 L-tyrosine + 57 L-leucine + 33 L-lysine + 22 L-phenylalanine + 31 L-valine  (cytoplasm)

15003. YDR248C folding into c
   YDR248C_peptide => YDR248C_folding  (cytoplasm)

15004. YDR248C Misfolding
   YDR248C_folding => YDR248C_misfolding  (cytoplasm)

15005. YDR248C Misfolding
   YDR248C_misfolding => YDR248C_subunit  (cytoplasm)

15006. r_YDR248C_subunit_degradation
   250 H2O + 250 ATP + YDR248C_subunit => 250 H+ + 250 phosphate + 15 L-glutamate + 7 L-methionine + 11 L-alanine + 3 L-glutamine + 250 ADP + 17 L-aspartate + 8 L-glycine + 7 L-arginine + 4 L-asparagine + 10 L-serine + 3 L-cysteine + 7 L-histidine + 15 L-isoleucine + 7 L-proline + 12 L-threonine + 2 L-tryptophan + 4 L-tyrosine + 16 L-leucine + 24 L-lysine + 10 L-phenylalanine + 12 L-valine  (cytoplasm)

15007. YDR261C signal peptide recognition
   YDR261C_peptide => YDR261C_translocate_1  (cytoplasm)

15008. YDR261C signal peptide recognition
   YDR261C_translocate_1 => YDR261C_translocate_2  (cytoplasm)

15009. Biding of YDR261C-SRPC-SRC to the translocator SEC61C SRCPC and SRC dissociation
   2 H2O + 2 GTP + YDR261C_translocate_2 => H+ + 2 phosphate + 2 GDP + YDR261C_translocate_3  (cytoplasm)

15010. Biding of YDR261C-SRPC-SRC to the translocator SEC61C alternative SRCPC and SRC dissociation
   2 H2O + 2 GTP + YDR261C_translocate_2 => H+ + 2 phosphate + 2 GDP + YDR261C_translocate_3  (cytoplasm)

15011. YDR270W_Post_translation_PSTA_sec_RAC_complex
   YDR270W_peptide => YDR270W_translocate_1  (cytoplasm)

15012. YDR270W_Post_translation_PSTA_sec_Ssa1_Ydj1_Snl1_complex
   H2O + ATP + YDR270W_translocate_1 => H+ + phosphate + ADP + YDR270W_translocate_2  (cytoplasm)

15013. YDR270W_Post_translation_PSTA_sec_SEC61SEC63C_complex
   YDR270W_translocate_2 => YDR270W_translocate_3  (cytoplasm)

15014. YDR272W folding into c
   YDR272W_peptide => YDR272W_folding  (cytoplasm)

15015. YDR272W Misfolding
   YDR272W_folding => YDR272W_misfolding  (cytoplasm)

15016. YDR272W Misfolding
   YDR272W_misfolding => YDR272W_subunit  (cytoplasm)

15017. r_YDR272W_subunit_degradation
   356 H2O + 356 ATP + YDR272W_subunit => 356 H+ + 356 phosphate + 24 L-glutamate + 8 L-methionine + 12 L-alanine + 6 L-glutamine + 356 ADP + 20 L-aspartate + 16 L-glycine + 13 L-arginine + 15 L-asparagine + 14 L-serine + 8 L-cysteine + 8 L-histidine + 16 L-isoleucine + 13 L-proline + 19 L-threonine + 4 L-tryptophan + 9 L-tyrosine + 19 L-leucine + 25 L-lysine + 9 L-phenylalanine + 17 L-valine  (cytoplasm)

15018. YDR284C signal peptide recognition
   YDR284C_peptide => YDR284C_translocate_1  (cytoplasm)

15019. YDR284C signal peptide recognition
   YDR284C_translocate_1 => YDR284C_translocate_2  (cytoplasm)

15020. Biding of YDR284C-SRPC-SRC to the translocator SEC61C SRCPC and SRC dissociation
   2 H2O + 2 GTP + YDR284C_translocate_2 => H+ + 2 phosphate + 2 GDP + YDR284C_translocate_3  (cytoplasm)

15021. Biding of YDR284C-SRPC-SRC to the translocator SEC61C alternative SRCPC and SRC dissociation
   2 H2O + 2 GTP + YDR284C_translocate_2 => H+ + 2 phosphate + 2 GDP + YDR284C_translocate_3  (cytoplasm)

15022. YDR287W folding into c
   YDR287W_peptide => YDR287W_folding  (cytoplasm)

15023. YDR287W Misfolding
   YDR287W_folding => YDR287W_misfolding  (cytoplasm)

15024. YDR287W Misfolding
   YDR287W_misfolding => YDR287W_subunit  (cytoplasm)

15025. r_YDR287W_subunit_degradation
   379 H2O + 379 ATP + YDR287W_subunit => 379 H+ + 379 phosphate + 23 L-glutamate + 8 L-methionine + 20 L-alanine + 7 L-glutamine + 379 ADP + 11 L-aspartate + 32 L-glycine + 9 L-arginine + 16 L-asparagine + 19 L-serine + 9 L-cysteine + 6 L-histidine + 18 L-isoleucine + 10 L-proline + 14 L-threonine + 6 L-tryptophan + 10 L-tyrosine + 24 L-leucine + 18 L-lysine + 14 L-phenylalanine + 19 L-valine  (cytoplasm)

15026. YDR294C_Post_translation_PSTA_sec_RAC_complex
   YDR294C_peptide => YDR294C_translocate_1  (cytoplasm)

15027. YDR294C_Post_translation_PSTA_sec_Ssa1_Ydj1_Snl1_complex
   H2O + ATP + YDR294C_translocate_1 => H+ + phosphate + ADP + YDR294C_translocate_2  (cytoplasm)

15028. YDR294C_Post_translation_PSTA_sec_SEC61SEC63C_complex
   YDR294C_translocate_2 => YDR294C_translocate_3  (cytoplasm)

15029. YDR297W_Post_translation_PSTA_sec_RAC_complex
   YDR297W_peptide => YDR297W_translocate_1  (cytoplasm)

15030. YDR297W_Post_translation_PSTA_sec_Ssa1_Ydj1_Snl1_complex
   H2O + ATP + YDR297W_translocate_1 => H+ + phosphate + ADP + YDR297W_translocate_2  (cytoplasm)

15031. YDR297W_Post_translation_PSTA_sec_SEC61SEC63C_complex
   YDR297W_translocate_2 => YDR297W_translocate_3  (cytoplasm)

15032. YDR300C folding into c
   YDR300C_peptide => YDR300C_folding  (cytoplasm)

15033. YDR300C Misfolding
   YDR300C_folding => YDR300C_misfolding  (cytoplasm)

15034. YDR300C Misfolding
   YDR300C_misfolding => YDR300C_subunit  (cytoplasm)

15035. r_YDR300C_subunit_degradation
   556 H2O + 556 ATP + YDR300C_subunit => 556 H+ + 556 phosphate + 23 L-glutamate + 11 L-methionine + 31 L-alanine + 14 L-glutamine + 556 ADP + 31 L-aspartate + 32 L-glycine + 18 L-arginine + 25 L-asparagine + 21 L-serine + 3 L-cysteine + 11 L-histidine + 30 L-isoleucine + 16 L-proline + 28 L-threonine + 3 L-tryptophan + 10 L-tyrosine + 49 L-leucine + 32 L-lysine + 10 L-phenylalanine + 31 L-valine  (cytoplasm)

15036. YDR302W_Post_translation_PSTA_sec_RAC_complex
   YDR302W_peptide => YDR302W_translocate_1  (cytoplasm)

15037. YDR302W_Post_translation_PSTA_sec_Ssa1_Ydj1_Snl1_complex
   H2O + ATP + YDR302W_translocate_1 => H+ + phosphate + ADP + YDR302W_translocate_2  (cytoplasm)

15038. YDR302W_Post_translation_PSTA_sec_SEC61SEC63C_complex
   YDR302W_translocate_2 => YDR302W_translocate_3  (cytoplasm)

15039. YDR305C folding into c
   YDR305C_peptide => YDR305C_folding  (cytoplasm)

15040. YDR305C Misfolding
   YDR305C_folding => YDR305C_misfolding  (cytoplasm)

15041. YDR305C Misfolding
   YDR305C_misfolding => YDR305C_subunit  (cytoplasm)

15042. r_YDR305C_subunit_degradation
   282 H2O + 282 ATP + YDR305C_subunit => 282 H+ + 282 phosphate + 10 L-glutamate + 5 L-methionine + 9 L-alanine + 12 L-glutamine + 282 ADP + 15 L-aspartate + 13 L-glycine + 10 L-arginine + 10 L-asparagine + 14 L-serine + 6 L-histidine + 12 L-isoleucine + 12 L-proline + 14 L-threonine + 4 L-tryptophan + 9 L-tyrosine + 23 L-leucine + 19 L-lysine + 6 L-phenylalanine + 15 L-valine  (cytoplasm)

15043. YDR321W folding into c
   YDR321W_peptide => YDR321W_folding  (cytoplasm)

15044. YDR321W Misfolding
   YDR321W_folding => YDR321W_misfolding  (cytoplasm)

15045. YDR321W Misfolding
   YDR321W_misfolding => YDR321W_subunit  (cytoplasm)

15046. r_YDR321W_subunit_degradation
   495 H2O + 495 ATP + YDR321W_subunit => 495 H+ + 495 phosphate + 19 L-glutamate + 8 L-methionine + 23 L-alanine + 15 L-glutamine + 495 ADP + 23 L-aspartate + 29 L-glycine + 9 L-arginine + 20 L-asparagine + 35 L-serine + 10 L-cysteine + 7 L-histidine + 34 L-isoleucine + 20 L-proline + 19 L-threonine + 17 L-tyrosine + 30 L-leucine + 23 L-lysine + 11 L-phenylalanine + 30 L-valine  (cytoplasm)

15047. YDR341C folding into c
   YDR341C_peptide => YDR341C_folding  (cytoplasm)

15048. YDR341C Misfolding
   YDR341C_folding => YDR341C_misfolding  (cytoplasm)

15049. YDR341C Misfolding
   YDR341C_misfolding => YDR341C_subunit  (cytoplasm)

15050. r_YDR341C_subunit_degradation
   789 H2O + 789 ATP + YDR341C_subunit => 789 H+ + 789 phosphate + 50 L-glutamate + 20 L-methionine + 43 L-alanine + 24 L-glutamine + 789 ADP + 34 L-aspartate + 38 L-glycine + 28 L-arginine + 26 L-asparagine + 31 L-serine + 3 L-cysteine + 14 L-histidine + 41 L-isoleucine + 20 L-proline + 25 L-threonine + 9 L-tryptophan + 24 L-tyrosine + 61 L-leucine + 51 L-lysine + 29 L-phenylalanine + 37 L-valine  (cytoplasm)

15051. YDR342C_Post_translation_PSTA_sec_RAC_complex
   YDR342C_peptide => YDR342C_translocate_1  (cytoplasm)

15052. YDR342C_Post_translation_PSTA_sec_Ssa1_Ydj1_Snl1_complex
   H2O + ATP + YDR342C_translocate_1 => H+ + phosphate + ADP + YDR342C_translocate_2  (cytoplasm)

15053. YDR342C_Post_translation_PSTA_sec_SEC61SEC63C_complex
   YDR342C_translocate_2 => YDR342C_translocate_3  (cytoplasm)

15054. YDR343C_Post_translation_PSTA_sec_RAC_complex
   YDR343C_peptide => YDR343C_translocate_1  (cytoplasm)

15055. YDR343C_Post_translation_PSTA_sec_Ssa1_Ydj1_Snl1_complex
   H2O + ATP + YDR343C_translocate_1 => H+ + phosphate + ADP + YDR343C_translocate_2  (cytoplasm)

15056. YDR343C_Post_translation_PSTA_sec_SEC61SEC63C_complex
   YDR343C_translocate_2 => YDR343C_translocate_3  (cytoplasm)

15057. YDR345C_Post_translation_PSTA_sec_RAC_complex
   YDR345C_peptide => YDR345C_translocate_1  (cytoplasm)

15058. YDR345C_Post_translation_PSTA_sec_Ssa1_Ydj1_Snl1_complex
   H2O + ATP + YDR345C_translocate_1 => H+ + phosphate + ADP + YDR345C_translocate_2  (cytoplasm)

15059. YDR345C_Post_translation_PSTA_sec_SEC61SEC63C_complex
   YDR345C_translocate_2 => YDR345C_translocate_3  (cytoplasm)

15060. YDR352W signal peptide recognition
   YDR352W_peptide => YDR352W_translocate_1  (cytoplasm)

15061. YDR352W signal peptide recognition
   YDR352W_translocate_1 => YDR352W_translocate_2  (cytoplasm)

15062. Biding of YDR352W-SRPC-SRC to the translocator SEC61C SRCPC and SRC dissociation
   2 H2O + 2 GTP + YDR352W_translocate_2 => H+ + 2 phosphate + 2 GDP + YDR352W_translocate_3  (cytoplasm)

15063. Biding of YDR352W-SRPC-SRC to the translocator SEC61C alternative SRCPC and SRC dissociation
   2 H2O + 2 GTP + YDR352W_translocate_2 => H+ + 2 phosphate + 2 GDP + YDR352W_translocate_3  (cytoplasm)

15064. YDR353W_Post_translation_PSTA_sec_RAC_complex
   YDR353W_peptide => YDR353W_translocate_1  (cytoplasm)

15065. YDR353W_Post_translation_PSTA_sec_Ssa1_Ydj1_Snl1_complex
   H2O + ATP + YDR353W_translocate_1 => H+ + phosphate + ADP + YDR353W_translocate_2  (cytoplasm)

15066. YDR353W_Post_translation_PSTA_sec_SEC61SEC63C_complex
   YDR353W_translocate_2 => YDR353W_translocate_3  (cytoplasm)

15067. YDR367W signal peptide recognition
   YDR367W_peptide => YDR367W_translocate_1  (cytoplasm)

15068. YDR367W signal peptide recognition
   YDR367W_translocate_1 => YDR367W_translocate_2  (cytoplasm)

15069. Biding of YDR367W-SRPC-SRC to the translocator SEC61C SRCPC and SRC dissociation
   2 H2O + 2 GTP + YDR367W_translocate_2 => H+ + 2 phosphate + 2 GDP + YDR367W_translocate_3  (cytoplasm)

15070. Biding of YDR367W-SRPC-SRC to the translocator SEC61C alternative SRCPC and SRC dissociation
   2 H2O + 2 GTP + YDR367W_translocate_2 => H+ + 2 phosphate + 2 GDP + YDR367W_translocate_3  (cytoplasm)

15071. YDR368W folding into c
   YDR368W_peptide => YDR368W_folding  (cytoplasm)

15072. YDR368W Misfolding
   YDR368W_folding => YDR368W_misfolding  (cytoplasm)

15073. YDR368W Misfolding
   YDR368W_misfolding => YDR368W_subunit  (cytoplasm)

15074. r_YDR368W_subunit_degradation
   405 H2O + 405 ATP + YDR368W_subunit => 405 H+ + 405 phosphate + 21 L-glutamate + 6 L-methionine + 22 L-alanine + 8 L-glutamine + 405 ADP + 16 L-aspartate + 19 L-glycine + 10 L-arginine + 18 L-asparagine + 19 L-serine + 2 L-cysteine + 6 L-histidine + 25 L-isoleucine + 18 L-proline + 19 L-threonine + 7 L-tryptophan + 7 L-tyrosine + 29 L-leucine + 26 L-lysine + 11 L-phenylalanine + 24 L-valine  (cytoplasm)

15075. YDR371W signal peptide recognition
   YDR371W_peptide => YDR371W_translocate_1  (cytoplasm)

15076. YDR371W signal peptide recognition
   YDR371W_translocate_1 => YDR371W_translocate_2  (cytoplasm)

15077. Biding of YDR371W-SRPC-SRC to the translocator SEC61C SRCPC and SRC dissociation
   2 H2O + 2 GTP + YDR371W_translocate_2 => H+ + 2 phosphate + 2 GDP + YDR371W_translocate_3  (cytoplasm)

15078. Biding of YDR371W-SRPC-SRC to the translocator SEC61C alternative SRCPC and SRC dissociation
   2 H2O + 2 GTP + YDR371W_translocate_2 => H+ + 2 phosphate + 2 GDP + YDR371W_translocate_3  (cytoplasm)

15079. YDR373W_Post_translation_PSTA_sec_RAC_complex
   YDR373W_peptide => YDR373W_translocate_1  (cytoplasm)

15080. YDR373W_Post_translation_PSTA_sec_Ssa1_Ydj1_Snl1_complex
   H2O + ATP + YDR373W_translocate_1 => H+ + phosphate + ADP + YDR373W_translocate_2  (cytoplasm)

15081. YDR373W_Post_translation_PSTA_sec_SEC61SEC63C_complex
   YDR373W_translocate_2 => YDR373W_translocate_3  (cytoplasm)

15082. YDR380W folding into c
   YDR380W_peptide => YDR380W_folding  (cytoplasm)

15083. YDR380W Misfolding
   YDR380W_folding => YDR380W_misfolding  (cytoplasm)

15084. YDR380W Misfolding
   YDR380W_misfolding => YDR380W_subunit  (cytoplasm)

15085. r_YDR380W_subunit_degradation
   825 H2O + 825 ATP + YDR380W_subunit => 825 H+ + 825 phosphate + 35 L-glutamate + 15 L-methionine + 33 L-alanine + 24 L-glutamine + 825 ADP + 35 L-aspartate + 42 L-glycine + 21 L-arginine + 45 L-asparagine + 49 L-serine + 12 L-cysteine + 14 L-histidine + 47 L-isoleucine + 25 L-proline + 31 L-threonine + 6 L-tryptophan + 29 L-tyrosine + 56 L-leucine + 42 L-lysine + 30 L-phenylalanine + 45 L-valine  (cytoplasm)

15086. YDR384C_Post_translation_PSTA_sec_RAC_complex
   YDR384C_peptide => YDR384C_translocate_1  (cytoplasm)

15087. YDR384C_Post_translation_PSTA_sec_Ssa1_Ydj1_Snl1_complex
   H2O + ATP + YDR384C_translocate_1 => H+ + phosphate + ADP + YDR384C_translocate_2  (cytoplasm)

15088. YDR384C_Post_translation_PSTA_sec_SEC61SEC63C_complex
   YDR384C_translocate_2 => YDR384C_translocate_3  (cytoplasm)

15089. YDR387C_Post_translation_PSTA_sec_RAC_complex
   YDR387C_peptide => YDR387C_translocate_1  (cytoplasm)

15090. YDR387C_Post_translation_PSTA_sec_Ssa1_Ydj1_Snl1_complex
   H2O + ATP + YDR387C_translocate_1 => H+ + phosphate + ADP + YDR387C_translocate_2  (cytoplasm)

15091. YDR387C_Post_translation_PSTA_sec_SEC61SEC63C_complex
   YDR387C_translocate_2 => YDR387C_translocate_3  (cytoplasm)

15092. YDR399W folding into c
   YDR399W_peptide => YDR399W_folding  (cytoplasm)

15093. YDR399W Misfolding
   YDR399W_folding => YDR399W_misfolding  (cytoplasm)

15094. YDR399W Misfolding
   YDR399W_misfolding => YDR399W_subunit  (cytoplasm)

15095. r_YDR399W_subunit_degradation
   287 H2O + 287 ATP + YDR399W_subunit => 287 H+ + 287 phosphate + 18 L-glutamate + 5 L-methionine + 16 L-alanine + 10 L-glutamine + 287 ADP + 16 L-aspartate + 11 L-glycine + 8 L-arginine + 10 L-asparagine + 10 L-serine + 2 L-cysteine + 5 L-histidine + 19 L-isoleucine + 10 L-proline + 11 L-threonine + 3 L-tryptophan + 8 L-tyrosine + 16 L-leucine + 20 L-lysine + 9 L-phenylalanine + 15 L-valine  (cytoplasm)

15096. YDR400W folding into c
   YDR400W_peptide => YDR400W_folding  (cytoplasm)

15097. YDR400W Misfolding
   YDR400W_folding => YDR400W_misfolding  (cytoplasm)

15098. YDR400W Misfolding
   YDR400W_misfolding => YDR400W_subunit  (cytoplasm)

15099. r_YDR400W_subunit_degradation
   442 H2O + 442 ATP + YDR400W_subunit => 442 H+ + 442 phosphate + 18 L-glutamate + 9 L-methionine + 26 L-alanine + 6 L-glutamine + 442 ADP + 24 L-aspartate + 24 L-glycine + 10 L-arginine + 21 L-asparagine + 18 L-serine + 7 L-cysteine + 8 L-histidine + 30 L-isoleucine + 22 L-proline + 17 L-threonine + 5 L-tryptophan + 14 L-tyrosine + 29 L-leucine + 21 L-lysine + 18 L-phenylalanine + 14 L-valine  (cytoplasm)

15100. YDR402C folding into c
   YDR402C_peptide => YDR402C_folding  (cytoplasm)

15101. YDR402C Misfolding
   YDR402C_folding => YDR402C_misfolding  (cytoplasm)

15102. YDR402C Misfolding
   YDR402C_misfolding => YDR402C_subunit  (cytoplasm)

15103. r_YDR402C_subunit_degradation
   635 H2O + 635 ATP + YDR402C_subunit => 635 H+ + 635 phosphate + 29 L-glutamate + 10 L-methionine + 33 L-alanine + 14 L-glutamine + 635 ADP + 22 L-aspartate + 24 L-glycine + 23 L-arginine + 30 L-asparagine + 22 L-serine + 7 L-cysteine + 9 L-histidine + 36 L-isoleucine + 27 L-proline + 26 L-threonine + 8 L-tryptophan + 17 L-tyrosine + 58 L-leucine + 36 L-lysine + 33 L-phenylalanine + 26 L-valine  (cytoplasm)